A KEGG organism pathway
Organism: Microbacterium sp. BDGP8 (Prokaryotes > Bacteria > Actinomycetota > Microbacterium)
Projected from a reference pathway through KEGG orthologs, so not all of it need apply to this organism.
Only part of this genome's gene assignments is listed here.

[Genes]
  ligA (P6897_07835): DNA ligase (NAD+) [K01972; EC 6.5.1.2]
  dnaE (P6897_06090): DNA polymerase III subunit alpha [K02337; EC 2.7.7.7]
  dnaN (P6897_00010): DNA polymerase III subunit beta [K02338; EC 2.7.7.7]
  xseA (P6897_09160): exodeoxyribonuclease VII large subunit [K03601; EC 3.1.11.6]

Name of this pathway: Mismatch repair - Microbacterium sp. BDGP8
KEGG pathway mibd03430
Class: Genetic Information Processing > Replication and repair
